Riboflavin metabolism in Tetragenococcus halophilus (strain DSM 20338 / JCM 20259 / NCIMB 9735 / NBRC 12172)
Subsystem of Path2Models BMID000000141113, a genome-scale metabolic model of Tetragenococcus halophilus (strain DSM 20338 / JCM 20259 / NCIMB 9735 / NBRC 12172). It holds 3 reactions and 2 genes.
The model assigns no subsystems; reactions are grouped by the KEGG pathway of their KEGG reaction, so a group may be only a fragment of its pathway. Arrows are two-way because the pipeline did not curate directions.

reaction | equation | compartment | EC | gene rule | PMID
ATP:FMN adenylyltransferase | H(+) + ATP + flavin mononucleotide <-> diphosphate(3-) + FAD | intracellular | 2.7.7.2 | TEH_12930 | -
ATP:riboflavin 5'-phosphotransferase | H(+) + flavin mononucleotide + ADP <-> riboflavin + ATP | intracellular | 2.7.1.26 | TEH_12930 or MetaCyc_GJV6_1307_MONOMER | -
CTP:riboflavin 5'-phosphotransferase | H(+) + CDP + flavin mononucleotide <-> riboflavin + CTP(3-) | intracellular | 2.7.1.161 | TEH_12930 | -

Genes: TEH_12930, MetaCyc_GJV6_1307_MONOMER